A KEGG organism pathway
Organism: Mycobacterium tuberculosis F11 (Prokaryotes > Bacteria > Actinomycetota > Mycobacterium)
The steps and any description are KEGG's general ones. This genome's genes are matched to them by orthology.

[Reaction sequence 1]
1) Acetyl-[acyl-carrier protein] + Malonyl-[acyl-carrier protein] => Acetoacetyl-[acp]. Acetyl-[acyl-carrier protein] + Malonyl-[acyl-carrier protein] <=> Acetoacetyl-[acp] + CO2 + Acyl-carrier protein (R04355, EC 2.3.1.-). Catalysed by fatty acid synthase, bacteria type: TBFG_12545.
2) Acetoacetyl-[acp] <=> (3R)-3-Hydroxybutanoyl-[acyl-carrier protein]. (3R)-3-Hydroxybutanoyl-[acyl-carrier protein] + NADP+ <=> Acetoacetyl-[acp] + NADPH + H+ (R04533, EC 1.1.1.100, 2.3.1.-). Catalysed by 3-oxoacyl-[acyl-carrier protein] reductase: TBFG_10245, TBFG_11380; fatty acid synthase, bacteria type: TBFG_12545.
3) (3R)-3-Hydroxybutanoyl-[acyl-carrier protein] <=> But-2-enoyl-[acyl-carrier protein]. (3R)-3-Hydroxybutanoyl-[acyl-carrier protein] <=> But-2-enoyl-[acyl-carrier protein] + H2O (R04428, EC 2.3.1.-). Catalysed by fatty acid synthase, bacteria type: TBFG_12545.
4) But-2-enoyl-[acyl-carrier protein] <=> Butyryl-[acp]. Butyryl-[acp] + NAD+ <=> But-2-enoyl-[acyl-carrier protein] + NADH + H+ (R04429, EC 2.3.1.-). Catalysed by fatty acid synthase, bacteria type: TBFG_12545.
5) Butyryl-[acp] + Malonyl-[acyl-carrier protein] => 3-Oxohexanoyl-[acp]. Butyryl-[acp] + Malonyl-[acyl-carrier protein] <=> 3-Oxohexanoyl-[acp] + CO2 + Acyl-carrier protein (R04952, EC 2.3.1.-). Catalysed by fatty acid synthase, bacteria type: TBFG_12545.
6) 3-Oxohexanoyl-[acp] <=> (3R)-3-Hydroxyhexanoyl-[acyl-carrier protein]. (3R)-3-Hydroxyhexanoyl-[acyl-carrier protein] + NADP+ <=> 3-Oxohexanoyl-[acp] + NADPH + H+ (R04953, EC 1.1.1.100, 2.3.1.-). Catalysed by 3-oxoacyl-[acyl-carrier protein] reductase: TBFG_10245, TBFG_11380; fatty acid synthase, bacteria type: TBFG_12545.
7) (3R)-3-Hydroxyhexanoyl-[acyl-carrier protein] <=> trans-Hex-2-enoyl-[acp]. (3R)-3-Hydroxyhexanoyl-[acyl-carrier protein] <=> trans-Hex-2-enoyl-[acp] + H2O (R04954, EC 2.3.1.-). Catalysed by fatty acid synthase, bacteria type: TBFG_12545.
8) trans-Hex-2-enoyl-[acp] <=> Hexanoyl-[acp]. Hexanoyl-[acp] + NAD+ <=> trans-Hex-2-enoyl-[acp] + NADH + H+ (R04955, EC 2.3.1.-). Catalysed by fatty acid synthase, bacteria type: TBFG_12545.
9) Hexanoyl-[acp] + Malonyl-[acyl-carrier protein] => 3-Oxooctanoyl-[acp]. Hexanoyl-[acp] + Malonyl-[acyl-carrier protein] <=> 3-Oxooctanoyl-[acp] + CO2 + Acyl-carrier protein (R04957, EC 2.3.1.-). Catalysed by fatty acid synthase, bacteria type: TBFG_12545.
10) 3-Oxooctanoyl-[acp] <=> (3R)-3-Hydroxyoctanoyl-[acyl-carrier protein]. (3R)-3-Hydroxyoctanoyl-[acyl-carrier protein] + NADP+ <=> 3-Oxooctanoyl-[acp] + NADPH + H+ (R04536, EC 1.1.1.100, 2.3.1.-). Catalysed by 3-oxoacyl-[acyl-carrier protein] reductase: TBFG_10245, TBFG_11380; fatty acid synthase, bacteria type: TBFG_12545.
11) (3R)-3-Hydroxyoctanoyl-[acyl-carrier protein] <=> trans-Oct-2-enoyl-[acp]. (3R)-3-Hydroxyoctanoyl-[acyl-carrier protein] <=> trans-Oct-2-enoyl-[acp] + H2O (R04537, EC 2.3.1.-). Catalysed by fatty acid synthase, bacteria type: TBFG_12545.
12) trans-Oct-2-enoyl-[acp] <=> Octanoyl-[acp]. Octanoyl-[acp] + NAD+ <=> trans-Oct-2-enoyl-[acp] + NADH + H+ (R04958, EC 2.3.1.-). Catalysed by fatty acid synthase, bacteria type: TBFG_12545.
13) Octanoyl-[acp] + Malonyl-[acyl-carrier protein] => 3-Oxodecanoyl-[acp]. Octanoyl-[acp] + Malonyl-[acyl-carrier protein] <=> 3-Oxodecanoyl-[acp] + CO2 + Acyl-carrier protein (R04960, EC 2.3.1.-). Catalysed by fatty acid synthase, bacteria type: TBFG_12545.
14) 3-Oxodecanoyl-[acp] <=> (3R)-3-Hydroxydecanoyl-[acyl-carrier protein]. (3R)-3-Hydroxydecanoyl-[acyl-carrier protein] + NADP+ <=> 3-Oxodecanoyl-[acp] + NADPH (R04534, EC 1.1.1.100, 2.3.1.-). Catalysed by 3-oxoacyl-[acyl-carrier protein] reductase: TBFG_10245, TBFG_11380; fatty acid synthase, bacteria type: TBFG_12545.
15) (3R)-3-Hydroxydecanoyl-[acyl-carrier protein] <=> trans-Dec-2-enoyl-[acp]. (3R)-3-Hydroxydecanoyl-[acyl-carrier protein] <=> trans-Dec-2-enoyl-[acp] + H2O (R04535, EC 2.3.1.-). Catalysed by fatty acid synthase, bacteria type: TBFG_12545.
16) trans-Dec-2-enoyl-[acp] <=> Decanoyl-[acp]. Decanoyl-[acp] + NAD+ <=> trans-Dec-2-enoyl-[acp] + NADH + H+ (R04961, EC 2.3.1.-). Catalysed by fatty acid synthase, bacteria type: TBFG_12545.
17) Decanoyl-[acp] + Malonyl-[acyl-carrier protein] => 3-Oxododecanoyl-[acp]. Decanoyl-[acp] + Malonyl-[acyl-carrier protein] <=> 3-Oxododecanoyl-[acp] + CO2 + Acyl-carrier protein (R04963, EC 2.3.1.-). Catalysed by fatty acid synthase, bacteria type: TBFG_12545.
18) 3-Oxododecanoyl-[acp] <=> (3R)-3-Hydroxydodecanoyl-[acyl-carrier protein]. (3R)-3-Hydroxydodecanoyl-[acyl-carrier protein] + NADP+ <=> 3-Oxododecanoyl-[acp] + NADPH + H+ (R04964, EC 1.1.1.100, 2.3.1.-). Catalysed by 3-oxoacyl-[acyl-carrier protein] reductase: TBFG_10245, TBFG_11380; fatty acid synthase, bacteria type: TBFG_12545.
19) (3R)-3-Hydroxydodecanoyl-[acyl-carrier protein] <=> trans-Dodec-2-enoyl-[acp]. (3R)-3-Hydroxydodecanoyl-[acyl-carrier protein] <=> trans-Dodec-2-enoyl-[acp] + H2O (R04965, EC 2.3.1.-). Catalysed by fatty acid synthase, bacteria type: TBFG_12545.
20) trans-Dodec-2-enoyl-[acp] <=> Dodecanoyl-[acyl-carrier protein]. Dodecanoyl-[acyl-carrier protein] + NAD+ <=> trans-Dodec-2-enoyl-[acp] + NADH + H+ (R04724, EC 2.3.1.-). Catalysed by fatty acid synthase, bacteria type: TBFG_12545.
21) Dodecanoyl-[acyl-carrier protein] + Malonyl-[acyl-carrier protein] => 3-Oxotetradecanoyl-[acp]. Dodecanoyl-[acyl-carrier protein] + Malonyl-[acyl-carrier protein] <=> 3-Oxotetradecanoyl-[acp] + CO2 + Acyl-carrier protein (R04726, EC 2.3.1.-). Catalysed by fatty acid synthase, bacteria type: TBFG_12545.
22) 3-Oxotetradecanoyl-[acp] <=> (3R)-3-Hydroxytetradecanoyl-[acyl-carrier protein]. (3R)-3-Hydroxytetradecanoyl-[acyl-carrier protein] + NADP+ <=> 3-Oxotetradecanoyl-[acp] + NADPH + H+ (R04566, EC 1.1.1.100, 2.3.1.-). Catalysed by 3-oxoacyl-[acyl-carrier protein] reductase: TBFG_10245, TBFG_11380; fatty acid synthase, bacteria type: TBFG_12545.
23) (3R)-3-Hydroxytetradecanoyl-[acyl-carrier protein] <=> trans-Tetradec-2-enoyl-[acp]. (3R)-3-Hydroxytetradecanoyl-[acyl-carrier protein] <=> trans-Tetradec-2-enoyl-[acp] + H2O (R04568, EC 2.3.1.-). Catalysed by fatty acid synthase, bacteria type: TBFG_12545.
24) trans-Tetradec-2-enoyl-[acp] <=> Tetradecanoyl-[acp]. Tetradecanoyl-[acp] + NAD+ <=> trans-Tetradec-2-enoyl-[acp] + NADH + H+ (R04966, EC 2.3.1.-). Catalysed by fatty acid synthase, bacteria type: TBFG_12545.
25) Tetradecanoyl-[acp] + Malonyl-[acyl-carrier protein] => 3-Oxohexadecanoyl-[acp]. Tetradecanoyl-[acp] + Malonyl-[acyl-carrier protein] <=> 3-Oxohexadecanoyl-[acp] + CO2 + Acyl-carrier protein (R04968, EC 2.3.1.-). Catalysed by fatty acid synthase, bacteria type: TBFG_12545.
26) 3-Oxohexadecanoyl-[acp] <=> (3R)-3-Hydroxypalmitoyl-[acyl-carrier protein]. (3R)-3-Hydroxypalmitoyl-[acyl-carrier protein] + NADP+ <=> 3-Oxohexadecanoyl-[acp] + NADPH + H+ (R04543, EC 1.1.1.100, 2.3.1.-). Catalysed by 3-oxoacyl-[acyl-carrier protein] reductase: TBFG_10245, TBFG_11380; fatty acid synthase, bacteria type: TBFG_12545.
27) (3R)-3-Hydroxypalmitoyl-[acyl-carrier protein] <=> trans-Hexadec-2-enoyl-[acp]. (3R)-3-Hydroxypalmitoyl-[acyl-carrier protein] <=> trans-Hexadec-2-enoyl-[acp] + H2O (R04544, EC 2.3.1.-). Catalysed by fatty acid synthase, bacteria type: TBFG_12545.
28) trans-Hexadec-2-enoyl-[acp] <=> Hexadecanoyl-[acp]. Hexadecanoyl-[acp] + NAD+ <=> trans-Hexadec-2-enoyl-[acp] + NADH + H+ (R04969, EC 2.3.1.-). Catalysed by fatty acid synthase, bacteria type: TBFG_12545.

[Reaction sequence 2]
1) Acetyl-CoA <=> Malonyl-CoA. ATP + Acetyl-CoA + HCO3- <=> ADP + Orthophosphate + Malonyl-CoA (R00742, EC 6.4.1.2). Catalysed by acetyl-CoA carboxylase biotin carboxyl carrier protein: TBFG_13247; acetyl-CoA/propionyl-CoA/long-chain acyl-CoA carboxylase, biotin carboxylase, biotin carboxyl carrier protein: TBFG_13314; acetyl-CoA/propionyl-CoA carboxylase carboxyl transferase subunit: TBFG_12276.
2) Malonyl-CoA => Malonyl-[acyl-carrier protein]. Malonyl-CoA + Acyl-carrier protein <=> CoA + Malonyl-[acyl-carrier protein] (R01626, EC 2.3.1.39, 2.3.1.-). Catalysed by [acyl-carrier-protein] S-malonyltransferase: TBFG_10662, TBFG_12272; fatty acid synthase, bacteria type: TBFG_12545.
3) From the substrate of step 1: Acetyl-CoA => Acetyl-[acyl-carrier protein]. Acetyl-CoA + Acyl-carrier protein <=> CoA + Acetyl-[acyl-carrier protein] (R01624, EC 2.3.1.-). Catalysed by fatty acid synthase, bacteria type: TBFG_12545.
4) Acetyl-[acyl-carrier protein] + Malonyl-[acyl-carrier protein] => Acetoacetyl-[acp]. Reaction R04355 (TBFG_12545), as in step 1 of reaction sequence 1.

[Further reactions]
  Hexadecanoic acid => Palmitoyl-CoA. ATP + Hexadecanoic acid + CoA <=> AMP + Palmitoyl-CoA + Diphosphate (R01280, EC 6.2.1.3). Catalysed by long-chain-fatty-acid---CoA ligase: TBFG_12215; long-chain-fatty-acid---CoA ligase: TBFG_13106.
  3-Oxoacyl-[acyl-carrier protein] <=> (3R)-3-Hydroxyacyl-[acyl-carrier protein]. (3R)-3-Hydroxyacyl-[acyl-carrier protein] + NADP+ <=> 3-Oxoacyl-[acyl-carrier protein] + NADPH + H+ (R02767, EC 1.1.1.100). Catalysed by 3-oxoacyl-[acyl-carrier protein] reductase: TBFG_10245, TBFG_11380.
  Hexadecanoyl-[acp] + Malonyl-[acyl-carrier protein] => 3-Oxostearoyl-[acp]. Hexadecanoyl-[acp] + Malonyl-[acyl-carrier protein] <=> 3-Oxostearoyl-[acp] + Acyl-carrier protein + CO2 (R07762, EC 2.3.1.-). Catalysed by fatty acid synthase, bacteria type: TBFG_12545.
  3-Oxostearoyl-[acp] <=> (3R)-3-Hydroxyoctadecanoyl-[acyl-carrier protein]. 3-Oxostearoyl-[acp] + NADPH + H+ <=> (3R)-3-Hydroxyoctadecanoyl-[acyl-carrier protein] + NADP+ (R07763, EC 1.1.1.100, 2.3.1.-). Catalysed by 3-oxoacyl-[acyl-carrier protein] reductase: TBFG_10245, TBFG_11380; fatty acid synthase, bacteria type: TBFG_12545.
  (3R)-3-Hydroxyoctadecanoyl-[acyl-carrier protein] <=> (2E)-Octadecenoyl-[acp]. (3R)-3-Hydroxyoctadecanoyl-[acyl-carrier protein] <=> (2E)-Octadecenoyl-[acp] + H2O (R07764, EC 2.3.1.-). Catalysed by fatty acid synthase, bacteria type: TBFG_12545.
  (2E)-Octadecenoyl-[acp] <=> Octadecanoyl-[acyl-carrier protein]. (2E)-Octadecenoyl-[acp] + NADH + H+ <=> Octadecanoyl-[acyl-carrier protein] + NAD+ (R07765, EC 2.3.1.-). Catalysed by fatty acid synthase, bacteria type: TBFG_12545.
  Octadecanoyl-[acyl-carrier protein] => Oleoyl-[acyl-carrier protein]. Octadecanoyl-[acyl-carrier protein] + 2 Reduced ferredoxin + Oxygen + 2 H+ <=> Oleoyl-[acyl-carrier protein] + 2 Oxidized ferredoxin + 2 H2O (R03370, EC 1.14.19.2). Catalysed by acyl-[acyl-carrier protein] desaturase: TBFG_10839; acyl-[acyl-carrier protein] desaturase: TBFG_11115.
  Hexadecanoyl-[acp] => Hexadecenoyl-[acyl-carrier protein]. Hexadecanoyl-[acp] + 2 Reduced ferredoxin + Oxygen + 2 H+ <=> Hexadecenoyl-[acyl-carrier protein] + 2 Oxidized ferredoxin + 2 H2O (R08161, EC 1.14.19.2). Catalysed by acyl-[acyl-carrier protein] desaturase: TBFG_10839; acyl-[acyl-carrier protein] desaturase: TBFG_11115.
  Hexadecanoyl-[acp] => Palmitoyl-CoA. Hexadecanoyl-[acp] + CoA <=> Palmitoyl-CoA + Acyl-carrier protein (R10700, EC 2.3.1.-). Catalysed by fatty acid synthase, bacteria type: TBFG_12545.
  Long-chain fatty acid => Long-chain acyl-CoA. ATP + Long-chain fatty acid + CoA <=> AMP + Diphosphate + Long-chain acyl-CoA (R00390, EC 6.2.1.3). Catalysed by long-chain-fatty-acid---CoA ligase: TBFG_12215; long-chain-fatty-acid---CoA ligase: TBFG_13106.
  Malonyl-CoA + Acetyl-CoA => Long-chain acyl-CoA. Acetyl-CoA + n Malonyl-CoA + n NADPH + n NADH + 2n H+ <=> Long-chain acyl-CoA + n CoA + n CO2 + n NADP+ + n NAD+ + n H2O (R12328, EC 2.3.1.-). Catalysed by fatty acid synthase, bacteria type: TBFG_12545.

[Other genes on the map]
  TBFG_11374: hypothetical acyl carrier protein [K02078]
  TBFG_12273: meromycolate extension acyl carrier protein acpM [K02078]
  TBFG_13592: hypothetical oxidoreductase [K28220; EC 1.1.-.-]

This pathway is Fatty acid biosynthesis - Mycobacterium tuberculosis F11.
KEGG pathway mtf00061
Class: Metabolism > Lipid metabolism

[Modules complete in this genome]
  beta-Oxidation, acyl-CoA synthesis (M00086)
  Fatty acid biosynthesis, initiation (M00082)
  Fatty acid biosynthesis, elongation (M00083)
